Thiamine metabolism in an organism or community that the file does not name
Subsystem of SRR9222419.asm1 (Gibbons-Lab/2021_microbiome_course_data), a genome-scale metabolic model of an organism or community that the file does not name. It holds 3 reactions and 3 genes.
The model file names no subsystems; reactions are grouped by the subsystem or pathway that their identifiers have in BiGG, VMH, KEGG or MetaCyc, so a group may be only a fragment of its pathway.

- 5-amino-1-(5-phospho-D-ribosyl)imidazole + 2 H+ => 4-Amino-5-hydroxymethyl-2-methylpyrimidine + Glycolaldehyde + Phosphate in the cytosol. 4 amino 5 hydroxymethyl 2 methylpyrimidine synthetase, encoded by k141_206_23.
- L-Cysteine + 1-deoxy-D-xylulose + Oxidized ferredoxin + L-Tyrosine => 4-Hydroxy-benzyl alcohol + 4-Methyl-5-(2-hydroxyethyl)-thiazole + CO2 + Reduced ferredoxin + H2O + 2 H+ + Ammonium + Pyruvate in the cytosol. Thiazole synthesis from xylulose, encoded by k141_206_24.
- ATP + Thiamin => AMP + H+ + Thiamine diphosphate in the cytosol. Thiamine diphosphokinase (EC 2.7.6.2), encoded by k141_366_68.

Genes: k141_206_23, k141_206_24, k141_366_68